Tetrahydrobiopterin metabolism in Salmonella enterica subsp enterica serovar Enteritidis str CDC 2010K 1747
Subsystem of AGORA2 Salmonella enterica subsp enterica serovar Enteritidis str CDC 2010K 1747, a genome-scale metabolic model of Salmonella enterica subsp enterica serovar Enteritidis str CDC 2010K 1747, version 2.01. It holds 3 reactions and 2 genes.

reaction | equation | compartment | EC | gene rule | PMID
DHPR: 6, 7-Dihydropteridine Reductase | 6,7-dihydrobiopterin + H+ + NADH -> NAD+ + 5,6,7,8-tetrahydrobiopterin | cytosol | 1.5.1.34 | SEEE1747_RS29775 | -
GTPCI: GTP Cyclohydrolase I | GTP + H2O -> 7,8-dihydroneopterin 3-triphosphate(4-) + Formate + H+ | cytosol | 3.5.4.16 | 885387.3.1049_1.peg | -
r0398: NADPH:6, 7-Dihydropteridine Oxidoreductase Ec:1.5.1.34 | 6,7-dihydrobiopterin + H+ + NADPH -> NADP+ + 5,6,7,8-tetrahydrobiopterin | cytosol | - | SEEE1747_RS29775 | -

Genes: SEEE1747_RS29775, 885387.3.1049_1.peg